Metabolic pathways - Pseudomonas cucumis (part 3 of 10)
KEGG pathway pcuc01100
Organism: Pseudomonas cucumis (Prokaryotes > Bacteria > other Gammaproteobacteria > Pseudomonas)
Genes are placed on KEGG's reference pathway by orthology. The organism may not use every step.
Only part of this genome's gene assignments is listed here.

[Benzoate degradation, benzoate => catechol / methylbenzoate => methylcatechol (module M00551, complete in this genome)]
3) New starting compound: Toluate <=> cis-1,2-Dihydroxy-4-methylcyclohexa-3,5-diene-1-carboxylate. Toluate + Oxygen + NADH + H+ <=> cis-1,2-Dihydroxy-4-methylcyclohexa-3,5-diene-1-carboxylate + NAD+ (R05290, EC 1.14.12.-). Catalysed by benzoate/toluate 1,2-dioxygenase subunit alpha: benA; benzoate/toluate 1,2-dioxygenase subunit beta: benB; benzoate/toluate 1,2-dioxygenase reductase component: benC.
4) cis-1,2-Dihydroxy-4-methylcyclohexa-3,5-diene-1-carboxylate <=> 4-Methylcatechol. cis-1,2-Dihydroxy-4-methylcyclohexa-3,5-diene-1-carboxylate + NAD+ <=> 4-Methylcatechol + CO2 + NADH + H+ (R05292, EC 1.3.1.67). Catalysed by dihydroxycyclohexadiene carboxylate dehydrogenase: PSH97_17065.
5) New starting compound: o-Toluate <=> 1,2-Dihydroxy-6-methylcyclohexa-3,5-dienecarboxylate. o-Toluate + Oxygen + NADH + H+ <=> 1,2-Dihydroxy-6-methylcyclohexa-3,5-dienecarboxylate + NAD+ (R05428, EC 1.14.12.-). Catalysed by benzoate/toluate 1,2-dioxygenase subunit alpha: benA; benzoate/toluate 1,2-dioxygenase subunit beta: benB; benzoate/toluate 1,2-dioxygenase reductase component: benC.
6) 1,2-Dihydroxy-6-methylcyclohexa-3,5-dienecarboxylate <=> 2,3-Dihydroxytoluene. 1,2-Dihydroxy-6-methylcyclohexa-3,5-dienecarboxylate + NAD+ <=> 2,3-Dihydroxytoluene + NADH + CO2 + H+ (R05314, EC 1.3.1.68). Catalysed by dihydroxycyclohexadiene carboxylate dehydrogenase: PSH97_17065.
7) New starting compound: m-Methylbenzoate <=> 1,6-Dihydroxy-5-methylcyclohexa-2,4-dienecarboxylate. m-Methylbenzoate + NADH + Oxygen + H+ <=> 1,6-Dihydroxy-5-methylcyclohexa-2,4-dienecarboxylate + NAD+ (R05665, EC 1.14.12.-). Catalysed by benzoate/toluate 1,2-dioxygenase subunit alpha: benA; benzoate/toluate 1,2-dioxygenase subunit beta: benB; benzoate/toluate 1,2-dioxygenase reductase component: benC.
8) 1,6-Dihydroxy-5-methylcyclohexa-2,4-dienecarboxylate <=> 2,3-Dihydroxytoluene. 1,6-Dihydroxy-5-methylcyclohexa-2,4-dienecarboxylate + NAD+ <=> 2,3-Dihydroxytoluene + CO2 + NADH + H+ (R05309, EC 1.3.1.-). Catalysed by dihydroxycyclohexadiene carboxylate dehydrogenase: PSH97_17065.

[Siroheme biosynthesis, glutamyl-tRNA => siroheme (module M00846, complete in this genome)]
1) L-Glutamyl-tRNA(Glu) <=> (S)-4-Amino-5-oxopentanoate. Reaction R04109 (hemA), as in step 2 of module M00121.
2) (S)-4-Amino-5-oxopentanoate <=> 5-Aminolevulinate. Reaction R02272 (hemL), as in step 3 of module M00121.
3) 5-Aminolevulinate <=> Porphobilinogen. Reaction R00036 (hemB), as in step 4 of module M00121.
4) Porphobilinogen <=> Hydroxymethylbilane. Reaction R00084 (hemC), as in step 5 of module M00121.
5) Hydroxymethylbilane <=> Uroporphyrinogen III. Reaction R03165 (PSH97_27125), as in step 6 of module M00121.
6) Uroporphyrinogen III <=> Precorrin 2. 2 S-Adenosyl-L-methionine + Uroporphyrinogen III <=> 2 S-Adenosyl-L-homocysteine + Precorrin 2 (R03194, EC 2.1.1.107). Catalysed by uroporphyrin-III C-methyltransferase / precorrin-2 dehydrogenase / sirohydrochlorin ferrochelatase: cysG (PSH97_18275); uroporphyrin-III C-methyltransferase: cobA (PSH97_09220), cobA (PSH97_16940); uroporphyrin-III C-methyltransferase: PSH97_27120.
7) Precorrin 2 <=> Sirohydrochlorin. Precorrin 2 + NAD+ <=> Sirohydrochlorin + NADH + H+ (R03947, EC 1.3.1.76). Catalysed by uroporphyrin-III C-methyltransferase / precorrin-2 dehydrogenase / sirohydrochlorin ferrochelatase: cysG.
8) Sirohydrochlorin <=> Siroheme. Siroheme + 2 H+ <=> Fe2+ + Sirohydrochlorin (R02864, EC 4.99.1.4). Catalysed by uroporphyrin-III C-methyltransferase / precorrin-2 dehydrogenase / sirohydrochlorin ferrochelatase: cysG.

[Lysine degradation, bacteria, L-lysine => glutarate => succinate/acetyl-CoA (module M00957, complete in this genome)]
1) L-Lysine <=> 5-Aminopentanamide. L-Lysine + Oxygen <=> 5-Aminopentanamide + CO2 + H2O (R00449, EC 1.13.12.2). Catalysed by lysine 2-monooxygenase: PSH97_25545.
2) 5-Aminopentanamide <=> 5-Aminopentanoate. 5-Aminopentanamide + H2O <=> 5-Aminopentanoate + Ammonia (R02273, EC 3.5.1.30). Catalysed by 5-aminopentanamidase: PSH97_25550.
3) 5-Aminopentanoate <=> 5-Oxopentanoate. 5-Aminopentanoate + 2-Oxoglutarate <=> 5-Oxopentanoate + L-Glutamate (R02274, EC 2.6.1.48). Catalysed by 4-aminobutyrate aminotransferase / (S)-3-amino-2-methylpropionate transaminase / 5-aminovalerate transaminase: gabT (PSH97_15550); 5-aminovalerate/4-aminobutyrate aminotransferase: gabT (PSH97_00880).
4) 5-Oxopentanoate <=> Glutarate. 5-Oxopentanoate + NAD+ + H2O <=> Glutarate + NADH + H+ (R02401, EC 1.2.1.20). Catalysed by succinate-semialdehyde dehydrogenase / glutarate-semialdehyde dehydrogenase: gabD (PSH97_00875), PSH97_10325, PSH97_15585, PSH97_16070.
5) Glutarate + 2-Oxoglutarate <=> (S)-2-Hydroxyglutarate + Succinate. Reaction R12216.
6) (S)-2-Hydroxyglutarate <=> 2-Oxoglutarate. Reaction R12217.
7) From the product of step 4: Glutarate <=> Glutaryl-CoA. Reaction R13035.
8) Glutaryl-CoA <=> Crotonoyl-CoA. Glutaryl-CoA + Electron-transferring flavoprotein <=> Crotonoyl-CoA + Reduced electron-transferring flavoprotein + CO2 (R02488, EC 1.3.8.6). Catalysed by glutaryl-CoA dehydrogenase: PSH97_00570.
9) Crotonoyl-CoA <=> (S)-3-Hydroxybutanoyl-CoA. Reaction R03026 (PSH97_14430, PSH97_09025, fadB), as in step 26 of module M00087.
10) (S)-3-Hydroxybutanoyl-CoA <=> Acetoacetyl-CoA. Reaction R01975 (PSH97_09025, fadB), as in step 27 of module M00087.
11) Acetoacetyl-CoA <=> Acetyl-CoA. Reaction R00238 (PSH97_03130, PSH97_09020, PSH97_11255, PSH97_14440, PSH97_15385, PSH97_15955, fadA, PSH97_20320), as in step 28 of module M00087.

[PreQ1 biosynthesis, GTP => 7-Aminomethyl-7-deazaguanine (module M00988, complete in this genome)]
1) GTP <=> Formamidopyrimidine nucleoside triphosphate. Reaction R00428 (folE, folE2), as in step 1 of module M00126.
2) Formamidopyrimidine nucleoside triphosphate <=> 2,5-Diaminopyrimidine nucleoside triphosphate. Reaction R05046 (folE, folE2), as in step 2 of module M00126.
3) 2,5-Diaminopyrimidine nucleoside triphosphate <=> 2,5-Diamino-6-(5'-triphosphoryl-3',4'-trihydroxy-2'-oxopentyl)-amino-4-oxopyrimidine. Reaction R05048 (folE, folE2), as in step 3 of module M00126.
4) 2,5-Diamino-6-(5'-triphosphoryl-3',4'-trihydroxy-2'-oxopentyl)-amino-4-oxopyrimidine <=> 7,8-Dihydroneopterin 3'-triphosphate. Reaction R04639 (folE, folE2), as in step 4 of module M00126.
5) 7,8-Dihydroneopterin 3'-triphosphate <=> 6-Carboxy-5,6,7,8-tetrahydropterin. 7,8-Dihydroneopterin 3'-triphosphate + H2O <=> 6-Carboxy-5,6,7,8-tetrahydropterin + Acetaldehyde + Triphosphate (R09959, EC 4.1.2.50). Catalysed by 6-pyruvoyltetrahydropterin/6-carboxytetrahydropterin synthase: queD (PSH97_19145).
6) 6-Carboxy-5,6,7,8-tetrahydropterin <=> 7-Carboxy-7-carbaguanine. 6-Carboxy-5,6,7,8-tetrahydropterin <=> 7-Carboxy-7-carbaguanine + Ammonia (R10002, EC 4.3.99.3). Catalysed by 7-carboxy-7-deazaguanine synthase: queE (PSH97_21460).
7) 7-Carboxy-7-carbaguanine <=> 7-Cyano-7-carbaguanine. 2 ATP + Ammonia + 7-Carboxy-7-carbaguanine <=> 2 AMP + 2 Diphosphate + 7-Cyano-7-carbaguanine (R09978, EC 6.3.4.20). Catalysed by 7-cyano-7-deazaguanine synthase: queC (PSH97_21455).
8) 7-Cyano-7-carbaguanine <=> 7-Aminomethyl-7-carbaguanine. 7-Aminomethyl-7-carbaguanine + 2 NADP+ <=> 7-Cyano-7-carbaguanine + 2 NADPH + 2 H+ (R07605, EC 1.7.1.13). Catalysed by 7-cyano-7-deazaguanine reductase: queF (PSH97_09675).

[Shikimate pathway, phosphoenolpyruvate + erythrose-4P => chorismate (module M00022, complete in this genome)]
1) Phosphoenolpyruvate + D-Erythrose 4-phosphate <=> 2-Dehydro-3-deoxy-D-arabino-heptonate 7-phosphate. Phosphoenolpyruvate + D-Erythrose 4-phosphate + H2O <=> 2-Dehydro-3-deoxy-D-arabino-heptonate 7-phosphate + Orthophosphate (R01826, EC 2.5.1.54). Catalysed by 3-deoxy-7-phosphoheptulonate synthase: PSH97_16210, PSH97_19845, PSH97_19940.
2) 2-Dehydro-3-deoxy-D-arabino-heptonate 7-phosphate <=> 3-Dehydroquinate. 2-Dehydro-3-deoxy-D-arabino-heptonate 7-phosphate <=> 3-Dehydroquinate + Orthophosphate (R03083, EC 4.2.3.4). Catalysed by 3-dehydroquinate synthase: aroB (PSH97_01925), PSH97_15475.
3) 3-Dehydroquinate <=> 3-Dehydroshikimate. 3-Dehydroquinate <=> 3-Dehydroshikimate + H2O (R03084, EC 4.2.1.10). Catalysed by 3-dehydroquinate dehydratase II: aroQ (PSH97_02975), aroQ (PSH97_24235).
4) 3-Dehydroshikimate <=> Shikimate. Shikimate + NADP+ <=> 3-Dehydroshikimate + NADPH + H+ (R02413, EC 1.1.1.25). Catalysed by shikimate dehydrogenase: aroE (PSH97_00130), PSH97_18890.
5) Shikimate <=> Shikimate 3-phosphate. ATP + Shikimate <=> ADP + Shikimate 3-phosphate (R02412, EC 2.7.1.71). Catalysed by shikimate kinase: aroK (PSH97_01920).
6) Shikimate 3-phosphate <=> 5-O-(1-Carboxyvinyl)-3-phosphoshikimate. Phosphoenolpyruvate + Shikimate 3-phosphate <=> Orthophosphate + 5-O-(1-Carboxyvinyl)-3-phosphoshikimate (R03460, EC 2.5.1.19). Catalysed by cyclohexadieny/prephenate dehydrogenase / 3-phosphoshikimate 1-carboxyvinyltransferase: PSH97_20215.
7) 5-O-(1-Carboxyvinyl)-3-phosphoshikimate <=> Chorismate. 5-O-(1-Carboxyvinyl)-3-phosphoshikimate <=> Chorismate + Orthophosphate (R01714, EC 4.2.3.5). Catalysed by chorismate synthase: aroC (PSH97_08930).

[Pyridoxal phosphate biosynthesis, erythrose-4P => pyridoxal-P (module M00124, complete in this genome)]
1) D-Erythrose 4-phosphate <=> 4-Phospho-D-erythronate. D-Erythrose 4-phosphate + NAD+ + H2O <=> 4-Phospho-D-erythronate + NADH + H+ (R01825, EC 1.2.1.72). Catalysed by D-erythrose 4-phosphate dehydrogenase: epd (PSH97_26060).
2) 4-Phospho-D-erythronate <=> 2-Oxo-3-hydroxy-4-phosphobutanoate. 4-Phospho-D-erythronate + NAD+ <=> 2-Oxo-3-hydroxy-4-phosphobutanoate + NADH + H+ (R04210, EC 1.1.1.290). Catalysed by erythronate-4-phosphate dehydrogenase: pdxB (PSH97_09510).
3) 2-Oxo-3-hydroxy-4-phosphobutanoate <=> O-Phospho-4-hydroxy-L-threonine. O-Phospho-4-hydroxy-L-threonine + 2-Oxoglutarate <=> 2-Oxo-3-hydroxy-4-phosphobutanoate + L-Glutamate (R05085, EC 2.6.1.52). Catalysed by phosphoserine aminotransferase: serC (PSH97_20230).
4) O-Phospho-4-hydroxy-L-threonine <=> 2-Amino-3-oxo-4-phosphonooxybutyrate. O-Phospho-4-hydroxy-L-threonine + NAD+ <=> 2-Amino-3-oxo-4-phosphonooxybutyrate + NADH + H+ (R05681, EC 1.1.1.262). Catalysed by 4-hydroxythreonine-4-phosphate dehydrogenase: pdxA (PSH97_25435).
5) 2-Amino-3-oxo-4-phosphonooxybutyrate <=> 3-Amino-2-oxopropyl phosphate. 2-Amino-3-oxo-4-phosphonooxybutyrate <=> 3-Amino-2-oxopropyl phosphate + CO2 (R07406, EC 1.1.1.262). Catalysed by 4-hydroxythreonine-4-phosphate dehydrogenase: pdxA.
6) 3-Amino-2-oxopropyl phosphate <=> Pyridoxine phosphate. 3-Amino-2-oxopropyl phosphate + 1-Deoxy-D-xylulose 5-phosphate <=> Pyridoxine phosphate + Orthophosphate + 2 H2O (R05838, EC 2.6.99.2). Catalysed by pyridoxine 5-phosphate synthase: pdxJ (PSH97_22925).
7) Pyridoxine phosphate <=> Pyridoxal phosphate. Pyridoxine phosphate + Oxygen <=> Hydrogen peroxide + Pyridoxal phosphate (R00278, EC 1.4.3.5). Catalysed by pyridoxamine 5'-phosphate oxidase: pdxH (PSH97_05955), pdxH (PSH97_16830).

[Betaine degradation, bacteria, betaine => pyruvate (module M00975, complete in this genome)]
1) Betaine <=> N,N-Dimethylglycine. Betaine + NADH + H+ + Oxygen <=> N,N-Dimethylglycine + NAD+ + Formaldehyde + H2O (R13016, EC 1.14.13.251). Catalysed by glycine betaine monooxygenase A: gbcA (PSH97_25825); glycine betaine monooxygenase B: gbcB (PSH97_25820).
2) N,N-Dimethylglycine <=> Sarcosine. N,N-Dimethylglycine + 2 Oxidized ferredoxin + H2O <=> Sarcosine + Formaldehyde + 2 Reduced ferredoxin + 2 H+ (R13028, EC 1.5.7.3). Catalysed by N,N-dimethylglycine/sarcosine dehydrogenase: dgcA (PSH97_25865); N,N-dimethylglycine/sarcosine dehydrogenase ferredoxin subunit: dgcB (PSH97_25860).
3) Sarcosine <=> Glycine. Sarcosine + H2O + Oxygen <=> Glycine + Formaldehyde + Hydrogen peroxide (R00610, EC 1.5.3.1). Catalysed by sarcosine oxidase, subunit alpha: PSH97_25780; sarcosine oxidase, subunit beta: PSH97_25790; sarcosine oxidase, subunit delta: PSH97_25785; sarcosine oxidase, subunit gamma: soxG (PSH97_25775). Alternatively: Sarcosine + Tetrahydrofolate + Oxygen <=> Glycine + 5,10-Methylenetetrahydrofolate + Hydrogen peroxide (R12967, EC 1.5.3.24). Catalysed by sarcosine oxidase, subunit alpha: PSH97_25780; sarcosine oxidase, subunit beta: PSH97_25790; sarcosine oxidase, subunit delta: PSH97_25785; sarcosine oxidase, subunit gamma: soxG. Alternatively: Sarcosine + 2 Oxidized ferredoxin + H2O <=> Glycine + Formaldehyde + 2 Reduced ferredoxin + 2 H+ (R13029, EC 1.5.7.3). Catalysed by N,N-dimethylglycine/sarcosine dehydrogenase: dgcA; N,N-dimethylglycine/sarcosine dehydrogenase ferredoxin subunit: dgcB.
4) Glycine <=> L-Serine. 5,10-Methylenetetrahydrofolate + Glycine + H2O <=> Tetrahydrofolate + L-Serine (R00945, EC 2.1.2.1). Catalysed by glycine hydroxymethyltransferase: PSH97_10380, PSH97_24110, PSH97_25795, PSH97_27260.
5) L-Serine <=> Pyruvate. L-Serine <=> Pyruvate + Ammonia (R00220, EC 4.3.1.17, 4.3.1.19). Catalysed by L-serine dehydratase: PSH97_04500, PSH97_21395, PSH97_25935; threonine dehydratase: PSH97_11970, ilvA (PSH97_13675), ilvA (PSH97_26640); L-serine/L-threonine ammonia-lyase: PSH97_17395.

[UDP-MurNAc biosynthesis, Fru-6P => UDP-MurNAc (module M00995, complete in this genome)]
1) D-Fructose 6-phosphate <=> D-Glucosamine 6-phosphate. L-Glutamine + D-Fructose 6-phosphate <=> L-Glutamate + D-Glucosamine 6-phosphate (R00768, EC 2.6.1.16). Catalysed by glutamine---fructose-6-phosphate transaminase (isomerizing): PSH97_22765, glmS (PSH97_28350).
2) D-Glucosamine 6-phosphate <=> alpha-D-Glucosamine 1-phosphate. alpha-D-Glucosamine 1-phosphate <=> D-Glucosamine 6-phosphate (R02060, EC 5.4.2.10). Catalysed by phosphoglucosamine mutase: glmM (PSH97_03665).
3) alpha-D-Glucosamine 1-phosphate <=> N-Acetyl-alpha-D-glucosamine 1-phosphate. Acetyl-CoA + alpha-D-Glucosamine 1-phosphate <=> CoA + N-Acetyl-alpha-D-glucosamine 1-phosphate (R05332, EC 2.3.1.157). Catalysed by bifunctional UDP-N-acetylglucosamine pyrophosphorylase / glucosamine-1-phosphate N-acetyltransferase: glmU (PSH97_28360).
4) N-Acetyl-alpha-D-glucosamine 1-phosphate <=> UDP-N-acetyl-alpha-D-glucosamine. UTP + N-Acetyl-alpha-D-glucosamine 1-phosphate <=> Diphosphate + UDP-N-acetyl-alpha-D-glucosamine (R00416, EC 2.7.7.23). Catalysed by bifunctional UDP-N-acetylglucosamine pyrophosphorylase / glucosamine-1-phosphate N-acetyltransferase: glmU.
5) UDP-N-acetyl-alpha-D-glucosamine <=> UDP-N-acetyl-3-(1-carboxyvinyl)-D-glucosamine. Phosphoenolpyruvate + UDP-N-acetyl-alpha-D-glucosamine <=> UDP-N-acetyl-3-(1-carboxyvinyl)-D-glucosamine + Orthophosphate (R00660, EC 2.5.1.7). Catalysed by UDP-N-acetylglucosamine 1-carboxyvinyltransferase: murA (PSH97_04225).
6) UDP-N-acetyl-3-(1-carboxyvinyl)-D-glucosamine <=> UDP-N-acetylmuramate. UDP-N-acetylmuramate + NAD+ <=> UDP-N-acetyl-3-(1-carboxyvinyl)-D-glucosamine + NADH + H+ (R03191, EC 1.3.1.98). Catalysed by UDP-N-acetylmuramate dehydrogenase: PSH97_10730, murB (PSH97_20705). Alternatively: UDP-N-acetylmuramate + NADP+ <=> UDP-N-acetyl-3-(1-carboxyvinyl)-D-glucosamine + NADPH + H+ (R03192, EC 1.3.1.98). Catalysed by UDP-N-acetylmuramate dehydrogenase: PSH97_10730, murB.

[Tryptophan biosynthesis, chorismate => tryptophan (module M00023, complete in this genome)]
1) Chorismate <=> Anthranilate. Chorismate + Ammonia <=> Anthranilate + Pyruvate + H2O (R00985, EC 4.1.3.27). Catalysed by anthranilate synthase component I: trpE (PSH97_25355); anthranilate synthase component II: PSH97_25345. Alternatively: Chorismate + L-Glutamine <=> Anthranilate + Pyruvate + L-Glutamate (R00986, EC 4.1.3.27). Catalysed by anthranilate synthase component I: trpE; anthranilate synthase component II: PSH97_25345.
2) Anthranilate <=> N-(5-Phospho-D-ribosyl)anthranilate. N-(5-Phospho-D-ribosyl)anthranilate + Diphosphate <=> Anthranilate + 5-Phospho-alpha-D-ribose 1-diphosphate (R01073, EC 2.4.2.18). Catalysed by anthranilate phosphoribosyltransferase: trpD (PSH97_25340).
3) N-(5-Phospho-D-ribosyl)anthranilate <=> 1-(2-Carboxyphenylamino)-1-deoxy-D-ribulose 5-phosphate (R03509, EC 5.3.1.24). Catalysed by phosphoribosylanthranilate isomerase: PSH97_09980.
4) 1-(2-Carboxyphenylamino)-1-deoxy-D-ribulose 5-phosphate <=> Indoleglycerol phosphate. 1-(2-Carboxyphenylamino)-1-deoxy-D-ribulose 5-phosphate <=> Indoleglycerol phosphate + CO2 + H2O (R03508, EC 4.1.1.48). Catalysed by indole-3-glycerol phosphate synthase: trpC (PSH97_25335).
5) Indoleglycerol phosphate <=> L-Tryptophan. L-Serine + Indoleglycerol phosphate <=> L-Tryptophan + D-Glyceraldehyde 3-phosphate + H2O (R02722, EC 4.2.1.20). Catalysed by tryptophan synthase alpha chain: trpA (PSH97_00515); tryptophan synthase beta chain: trpB (PSH97_00510).

[Ornithine biosynthesis, glutamate => ornithine (module M00028, complete in this genome)]
1) L-Glutamate <=> N-Acetyl-L-glutamate. Acetyl-CoA + L-Glutamate <=> CoA + N-Acetyl-L-glutamate (R00259, EC 2.3.1.1). Catalysed by glutamate N-acetyltransferase / amino-acid N-acetyltransferase: argJ (PSH97_21590); amino-acid N-acetyltransferase: argA (PSH97_26820).
2) N-Acetyl-L-glutamate <=> N-Acetyl-L-glutamate 5-phosphate. ATP + N-Acetyl-L-glutamate <=> ADP + N-Acetyl-L-glutamate 5-phosphate (R02649, EC 2.7.2.8). Catalysed by acetylglutamate kinase: argB (PSH97_27445).
3) N-Acetyl-L-glutamate 5-phosphate <=> N-Acetyl-L-glutamate 5-semialdehyde. N-Acetyl-L-glutamate 5-semialdehyde + Orthophosphate + NADP+ <=> N-Acetyl-L-glutamate 5-phosphate + NADPH + H+ (R03443, EC 1.2.1.38). Catalysed by N-acetyl-gamma-glutamyl-phosphate reductase: argC (PSH97_25280).
4) N-Acetyl-L-glutamate 5-semialdehyde <=> N-Acetylornithine. N-Acetylornithine + 2-Oxoglutarate <=> N-Acetyl-L-glutamate 5-semialdehyde + L-Glutamate (R02283, EC 2.6.1.11). Catalysed by acetylornithine/N-succinyldiaminopimelate aminotransferase: PSH97_04755.
5) N-Acetylornithine <=> L-Ornithine. N-Acetylornithine + H2O <=> Acetate + L-Ornithine (R00669, EC 3.5.1.16). Catalysed by acetylornithine deacetylase: argE (PSH97_15595), argE (PSH97_26825). Alternatively: N-Acetylornithine + L-Glutamate <=> L-Ornithine + N-Acetyl-L-glutamate (R02282, EC 2.3.1.35). Catalysed by glutamate N-acetyltransferase / amino-acid N-acetyltransferase: argJ.

[Pyrimidine degradation, uracil => beta-alanine, thymine => 3-aminoisobutanoate (module M00046, complete in this genome)]
1) Uracil <=> 5,6-Dihydrouracil. 5,6-Dihydrouracil + NAD+ <=> Uracil + NADH + H+ (R00977, EC 1.3.1.1). Catalysed by dihydropyrimidine dehydrogenase (NAD+) subunit PreT: PSH97_12430; dihydropyrimidine dehydrogenase (NAD+) subunit PreA: preA (PSH97_12425).
2) 5,6-Dihydrouracil <=> 3-Ureidopropionate. 5,6-Dihydrouracil + H2O <=> 3-Ureidopropionate (R02269, EC 3.5.2.2). Catalysed by dihydropyrimidinase: hydA (PSH97_12435).
3) 3-Ureidopropionate <=> beta-Alanine. 3-Ureidopropionate + H2O <=> beta-Alanine + CO2 + Ammonia (R00905, EC 3.5.1.6). Catalysed by beta-ureidopropionase / N-carbamoyl-L-amino-acid hydrolase: PSH97_12445.
4) New starting compound: Thymine <=> (R)-5,6-Dihydrothymine. (R)-5,6-Dihydrothymine + NAD+ <=> Thymine + NADH + H+ (R11026, EC 1.3.1.1). Catalysed by dihydropyrimidine dehydrogenase (NAD+) subunit PreT: PSH97_12430; dihydropyrimidine dehydrogenase (NAD+) subunit PreA: preA.
5) (R)-5,6-Dihydrothymine <=> (R)-3-Ureidoisobutyrate. (R)-5,6-Dihydrothymine + H2O <=> (R)-3-Ureidoisobutyrate (R03055, EC 3.5.2.2). Catalysed by dihydropyrimidinase: hydA.
6) (R)-3-Ureidoisobutyrate <=> (R)-3-Amino-2-methylpropanoate. (R)-3-Ureidoisobutyrate + H2O <=> (R)-3-Amino-2-methylpropanoate + CO2 + Ammonia (R04666, EC 3.5.1.6). Catalysed by beta-ureidopropionase / N-carbamoyl-L-amino-acid hydrolase: PSH97_12445.

[Threonine biosynthesis, aspartate => homoserine => threonine (module M00018, complete in this genome)]
1) L-Aspartate <=> 4-Phospho-L-aspartate. Reaction R00480 (PSH97_07190), as in step 1 of module M00016.
2) 4-Phospho-L-aspartate <=> L-Aspartate 4-semialdehyde. Reaction R02291 (asd), as in step 2 of module M00016.
3) L-Aspartate 4-semialdehyde <=> L-Homoserine. L-Homoserine + NAD+ <=> L-Aspartate 4-semialdehyde + NADH + H+ (R01773, EC 1.1.1.3). Catalysed by homoserine dehydrogenase: PSH97_04970. Alternatively: L-Homoserine + NADP+ <=> L-Aspartate 4-semialdehyde + NADPH + H+ (R01775, EC 1.1.1.3). Catalysed by homoserine dehydrogenase: PSH97_04970.
4) L-Homoserine <=> O-Phospho-L-homoserine. ATP + L-Homoserine <=> ADP + O-Phospho-L-homoserine (R01771, EC 2.7.1.39). Catalysed by phosphoserine / homoserine phosphotransferase: thrH (PSH97_09120); homoserine kinase type II: PSH97_00310.
5) O-Phospho-L-homoserine <=> L-Threonine. O-Phospho-L-homoserine + H2O <=> L-Threonine + Orthophosphate (R01466, EC 4.2.3.1). Catalysed by threonine synthase: thrC (PSH97_04975).

[Pyrimidine deoxyribonucleotide biosynthesis, UDP => dTTP (module M00938, complete in this genome)]
1) UDP <=> dUDP. Reaction R02018 (PSH97_07325, PSH97_07080), as in step 7 of module M00053.
2) dUDP <=> dUTP. Reaction R02331 (ndk), as in step 8 of module M00053.
3) dUTP <=> dUMP. dUTP + H2O <=> dUMP + Diphosphate (R02100, EC 3.6.1.23). Catalysed by dUTP diphosphatase: dut (PSH97_27430).
4) dUMP <=> dTMP. dUMP + 5,10-Methylenetetrahydrofolate <=> Dihydrofolate + dTMP (R02101, EC 2.1.1.45). Catalysed by thymidylate synthase: PSH97_26600.
5) dTMP <=> dTDP. ATP + dTMP <=> ADP + dTDP (R02094, EC 2.7.4.9). Catalysed by dTMP kinase: tmk (PSH97_20610).
6) dTDP <=> dTTP. ATP + dTDP <=> ADP + dTTP (R02093, EC 2.7.4.6). Catalysed by nucleoside-diphosphate kinase: ndk.

[Adenine ribonucleotide degradation, AMP => Urate (module M00958, complete in this genome)]
1) AMP <=> IMP. Reaction R00181.
2) IMP <=> Inosine. IMP + H2O <=> Inosine + Orthophosphate (R01126, EC 3.1.3.5, 3.1.3.-). Catalysed by 5'-nucleotidase: PSH97_19920; 5'/3'-nucleotidase: surE (PSH97_05440); GMP/IMP 5'-nucleotidase: yrfG (PSH97_01275).
3) From the substrate of step 1: AMP <=> Adenosine. AMP + H2O <=> Adenosine + Orthophosphate (R00183, EC 3.1.3.5). Catalysed by 5'-nucleotidase: PSH97_19920; 5'/3'-nucleotidase: surE.
4) Adenosine <=> Inosine. Adenosine + H2O <=> Inosine + Ammonia (R01560, EC 3.5.4.4). Catalysed by purine-nucleoside/S-methyl-5'-thioadenosine phosphorylase / adenosine deaminase: pgeF (PSH97_23905).
5) Inosine <=> Hypoxanthine. Inosine + Orthophosphate <=> Hypoxanthine + alpha-D-Ribose 1-phosphate (R01863, EC 2.4.2.1). Catalysed by purine-nucleoside/S-methyl-5'-thioadenosine phosphorylase / adenosine deaminase: pgeF; purine/pyrimidine-nucleoside phosphorylase: PSH97_19640.
6) Hypoxanthine <=> Xanthine. Hypoxanthine + NAD+ + H2O <=> Xanthine + NADH + H+ (R01768, EC 1.17.1.4). Catalysed by xanthine dehydrogenase small subunit: xdhA (PSH97_09315); xanthine dehydrogenase large subunit: xdhB (PSH97_09310).
7) Xanthine <=> Urate. Xanthine + NAD+ + H2O <=> Urate + NADH + H+ (R02103, EC 1.17.1.4). Catalysed by xanthine dehydrogenase small subunit: xdhA; xanthine dehydrogenase large subunit: xdhB.

[Guanine ribonucleotide biosynthesis, IMP => GDP,GTP (module M00050, complete in this genome)]
1) IMP <=> Xanthosine 5'-phosphate. IMP + NAD+ + H2O <=> Xanthosine 5'-phosphate + NADH + H+ (R01130, EC 1.1.1.205). Catalysed by IMP dehydrogenase: guaB (PSH97_22535).
2) Xanthosine 5'-phosphate <=> GMP. ATP + Xanthosine 5'-phosphate + Ammonia <=> AMP + Diphosphate + GMP (R01230, EC 6.3.5.2). Catalysed by GMP synthase (glutamine-hydrolysing): guaA (PSH97_22530). Alternatively: ATP + Xanthosine 5'-phosphate + L-Glutamine + H2O <=> AMP + Diphosphate + GMP + L-Glutamate (R01231, EC 6.3.5.2). Catalysed by GMP synthase (glutamine-hydrolysing): guaA.
3) GMP <=> GDP. ATP + GMP <=> ADP + GDP (R00332, EC 2.7.4.8). Catalysed by guanylate kinase: gmk (PSH97_27485).
4) GDP <=> GTP. ATP + GDP <=> ADP + GTP (R00330, EC 2.7.4.6). Catalysed by nucleoside-diphosphate kinase: ndk.

[Pyrimidine ribonucleotide biosynthesis, UMP => UDP/UTP,CDP/CTP (module M00052, complete in this genome)]
1) UMP <=> UDP. ATP + UMP <=> ADP + UDP (R00158, EC 2.7.4.22). Catalysed by uridylate kinase: pyrH (PSH97_05310).
2) UDP <=> UTP. ATP + UDP <=> ADP + UTP (R00156, EC 2.7.4.6). Catalysed by nucleoside-diphosphate kinase: ndk.
3) UTP <=> CTP. ATP + UTP + Ammonia <=> ADP + Orthophosphate + CTP (R00571, EC 6.3.4.2). Catalysed by CTP synthase: PSH97_05390. Alternatively: ATP + UTP + L-Glutamine + H2O <=> ADP + Orthophosphate + CTP + L-Glutamate (R00573, EC 6.3.4.2). Catalysed by CTP synthase: PSH97_05390.
4) CTP <=> CDP. ATP + CDP <=> ADP + CTP (R00570, EC 2.7.4.6). Catalysed by nucleoside-diphosphate kinase: ndk.

[Tyrosine degradation, tyrosine => homogentisate (module M00044, complete in this genome)]
1) L-Tyrosine <=> 3-(4-Hydroxyphenyl)pyruvate. L-Tyrosine + 2-Oxoglutarate <=> 3-(4-Hydroxyphenyl)pyruvate + L-Glutamate (R00734, EC 2.6.1.1, 2.6.1.57, 2.6.1.9). Catalysed by aspartate aminotransferase: PSH97_07750; histidinol-phosphate aminotransferase: hisC; aromatic-amino-acid transaminase: PSH97_09855.
2) 3-(4-Hydroxyphenyl)pyruvate <=> Homogentisate. 3-(4-Hydroxyphenyl)pyruvate + Oxygen <=> Homogentisate + CO2 (R02521, EC 1.13.11.27). Catalysed by 4-hydroxyphenylpyruvate dioxygenase: hppD (PSH97_14670).
3) Homogentisate <=> 4-Maleylacetoacetate. Homogentisate + Oxygen <=> 4-Maleylacetoacetate (R02519, EC 1.13.11.5). Catalysed by homogentisate 1,2-dioxygenase: hmgA (PSH97_04440).
4) 4-Maleylacetoacetate <=> 4-Fumarylacetoacetate (R03181, EC 5.2.1.2). Catalysed by maleylacetoacetate isomerase: maiA (PSH97_04450).
5) 4-Fumarylacetoacetate <=> Acetoacetate + Fumarate. Acetoacetate + Fumarate <=> 4-Fumarylacetoacetate + H2O (R01364, EC 3.7.1.2). Catalysed by fumarylacetoacetase: fahA (PSH97_04445).

[Histidine degradation, histidine => N-formiminoglutamate => glutamate (module M00045, complete in this genome)]
1) L-Histidine <=> Urocanate. L-Histidine <=> Urocanate + Ammonia (R01168, EC 4.3.1.3). Catalysed by histidine ammonia-lyase: hutH (PSH97_01705), hutH (PSH97_01710), PSH97_02020.
2) Urocanate <=> 4-Imidazolone-5-propanoate. 4-Imidazolone-5-propanoate <=> Urocanate + H2O (R02914, EC 4.2.1.49). Catalysed by urocanate hydratase: hutU (PSH97_01680).
3) 4-Imidazolone-5-propanoate <=> N-Formimino-L-glutamate. 4-Imidazolone-5-propanoate + H2O <=> N-Formimino-L-glutamate (R02288, EC 3.5.2.7). Catalysed by imidazolonepropionase: hutI (PSH97_01720).
4) N-Formimino-L-glutamate <=> N-Formyl-L-glutamate. N-Formimino-L-glutamate + H2O <=> N-Formyl-L-glutamate + Ammonia (R02286, EC 3.5.3.13). Catalysed by formimidoylglutamate deiminase: PSH97_01665.
5) N-Formyl-L-glutamate <=> L-Glutamate. N-Formyl-L-glutamate + H2O <=> Formate + L-Glutamate (R00525, EC 3.5.1.68). Catalysed by N-formylglutamate deformylase: hutG (PSH97_01725).

[NAD biosynthesis, aspartate => quinolinate => NAD (module M00115, complete in this genome)]
1) L-Aspartate <=> Iminoaspartate. L-Aspartate + Oxygen <=> Iminoaspartate + Hydrogen peroxide (R00481, EC 1.4.3.16). Catalysed by L-aspartate oxidase: nadB (PSH97_06545).
2) Iminoaspartate <=> Quinolinate. Quinolinate + 2 H2O + Orthophosphate <=> Iminoaspartate + Glycerone phosphate (R04292, EC 2.5.1.72). Catalysed by quinolinate synthase: nadA (PSH97_21415).
3) Quinolinate <=> Nicotinate D-ribonucleotide. Nicotinate D-ribonucleotide + Diphosphate + CO2 <=> Quinolinate + 5-Phospho-alpha-D-ribose 1-diphosphate (R03348, EC 2.4.2.19). Catalysed by nicotinate-nucleotide pyrophosphorylase (carboxylating): nadC (PSH97_03745).
4) Nicotinate D-ribonucleotide <=> Deamino-NAD+. ATP + Nicotinate D-ribonucleotide <=> Diphosphate + Deamino-NAD+ (R03005, EC 2.7.7.18). Catalysed by nicotinate-nucleotide adenylyltransferase: nadD (PSH97_24535).
5) Deamino-NAD+ <=> NAD+. ATP + Deamino-NAD+ + Ammonia <=> AMP + Diphosphate + NAD+ (R00189, EC 6.3.1.5). Catalysed by NAD+ synthase: nadE (PSH97_02600).

[Pantothenate biosynthesis, valine/L-aspartate => pantothenate (module M00119, complete in this genome)]
1) L-Valine <=> 3-Methyl-2-oxobutanoic acid. Reaction R01214 (PSH97_12235), as in step 5 of module M00019.
2) 3-Methyl-2-oxobutanoic acid <=> 2-Dehydropantoate. 5,10-Methylenetetrahydrofolate + 3-Methyl-2-oxobutanoic acid + H2O <=> Tetrahydrofolate + 2-Dehydropantoate (R01226, EC 2.1.2.11). Catalysed by 3-methyl-2-oxobutanoate hydroxymethyltransferase: panB (PSH97_23710).
3) 2-Dehydropantoate <=> (R)-Pantoate. (R)-Pantoate + NADP+ <=> 2-Dehydropantoate + NADPH + H+ (R02472, EC 1.1.1.169). Catalysed by 2-dehydropantoate 2-reductase: PSH97_19925, PSH97_21565.
4) New starting compound: L-Aspartate <=> beta-Alanine. L-Aspartate <=> beta-Alanine + CO2 (R00489, EC 4.1.1.11). Catalysed by aspartate 1-decarboxylase: PSH97_23720.
5) (R)-Pantoate + beta-Alanine <=> Pantothenate. ATP + (R)-Pantoate + beta-Alanine <=> AMP + Diphosphate + Pantothenate (R02473, EC 6.3.2.1). Catalysed by pantoate--beta-alanine ligase: panC (PSH97_23715).

[Coenzyme A biosynthesis, pantothenate => CoA (module M00120, complete in this genome)]
1) Pantothenate <=> D-4'-Phosphopantothenate. ATP + Pantothenate <=> ADP + D-4'-Phosphopantothenate (R03018, EC 2.7.1.33). Catalysed by type III pantothenate kinase: PSH97_25225.
2) D-4'-Phosphopantothenate <=> (R)-4'-Phosphopantothenoyl-L-cysteine. CTP + D-4'-Phosphopantothenate + L-Cysteine <=> CMP + Diphosphate + (R)-4'-Phosphopantothenoyl-L-cysteine (R04231, EC 6.3.2.5). Catalysed by phosphopantothenoylcysteine decarboxylase / phosphopantothenate---cysteine ligase: coaBC (PSH97_27425).
3) (R)-4'-Phosphopantothenoyl-L-cysteine <=> Pantetheine 4'-phosphate. (R)-4'-Phosphopantothenoyl-L-cysteine <=> Pantetheine 4'-phosphate + CO2 (R03269, EC 4.1.1.36). Catalysed by phosphopantothenoylcysteine decarboxylase / phosphopantothenate---cysteine ligase: coaBC.
4) Pantetheine 4'-phosphate <=> Dephospho-CoA. ATP + Pantetheine 4'-phosphate <=> Diphosphate + Dephospho-CoA (R03035, EC 2.7.7.3). Catalysed by pantetheine-phosphate adenylyltransferase: coaD (PSH97_26480).
5) Dephospho-CoA <=> CoA. ATP + Dephospho-CoA <=> ADP + CoA (R00130, EC 2.7.1.24). Catalysed by dephospho-CoA kinase: coaE (PSH97_23775).

[Biotin biosynthesis, pimeloyl-ACP/CoA => biotin (module M00123, complete in this genome)]
1) Pimeloyl-[acyl-carrier protein] <=> 8-Amino-7-oxononanoate. Pimeloyl-[acyl-carrier protein] + L-Alanine <=> 8-Amino-7-oxononanoate + Acyl-carrier protein + CO2 (R10124, EC 2.3.1.47). Catalysed by 8-amino-7-oxononanoate synthase: bioF (PSH97_25640).
2) New starting compound: Pimeloyl-CoA <=> 8-Amino-7-oxononanoate. Pimeloyl-CoA + L-Alanine <=> 8-Amino-7-oxononanoate + CoA + CO2 (R03210, EC 2.3.1.47). Catalysed by 8-amino-7-oxononanoate synthase: bioF.
3) 8-Amino-7-oxononanoate <=> 7,8-Diaminononanoate. S-Adenosyl-L-methionine + 8-Amino-7-oxononanoate <=> S-Adenosyl-4-methylthio-2-oxobutanoate + 7,8-Diaminononanoate (R03231, EC 2.6.1.62). Catalysed by adenosylmethionine---8-amino-7-oxononanoate aminotransferase: PSH97_26165.
4) 7,8-Diaminononanoate <=> Dethiobiotin. ATP + 7,8-Diaminononanoate + CO2 <=> ADP + Orthophosphate + Dethiobiotin (R03182, EC 6.3.3.3). Catalysed by dethiobiotin synthetase: bioD (PSH97_25625).
5) Dethiobiotin <=> Biotin. Dethiobiotin + Sulfur donor + 2 S-Adenosyl-L-methionine + 2 e- + 2 H+ <=> Biotin + 2 L-Methionine + 2 5'-Deoxyadenosine (R01078, EC 2.8.1.6). Catalysed by biotin synthase: bioB (PSH97_25645).

[Denitrification, nitrate => nitrogen (module M00529, complete in this genome)]
1) Nitrate <=> Nitrite. Nitrite + Acceptor + H2O <=> Nitrate + Reduced acceptor (R00798, EC 1.7.99.-). Catalysed by nitrate reductase / nitrite oxidoreductase, alpha subunit: PSH97_16770; nitrate reductase / nitrite oxidoreductase, beta subunit: narH (PSH97_16765); nitrate reductase gamma subunit: narI (PSH97_16755).
2) Nitrite <=> Nitric oxide. Nitric oxide + H2O + Ferricytochrome c <=> Nitrite + Ferrocytochrome c + H+ (R00783, EC 1.7.2.1). Catalysed by nitrite reductase (NO-forming) / hydroxylamine reductase: nirS (PSH97_16895). Alternatively: Nitric oxide + H2O + Oxidized azurin <=> Nitrite + Reduced azurin + H+ (R00785, EC 1.7.2.1). Catalysed by nitrite reductase (NO-forming) / hydroxylamine reductase: nirS.
3) Nitric oxide <=> Nitrous oxide. 2 Nitric oxide + 2 Ferrocytochrome c + 2 H+ <=> Nitrous oxide + 2 Ferricytochrome c + H2O (R00294, EC 1.7.2.5). Catalysed by nitric oxide reductase subunit B: PSH97_16870.
4) Nitrous oxide <=> Nitrogen. Nitrogen + 2 Ferricytochrome c + H2O <=> Nitrous oxide + 2 Ferrocytochrome c + 2 H+ (R02804, EC 1.7.2.4). Catalysed by nitrous-oxide reductase: nosZ (PSH97_16975).

[Homoprotocatechuate degradation, homoprotocatechuate => 2-oxohept-3-enedioate (module M00533, complete in this genome)]
1) 3,4-Dihydroxyphenylacetate <=> 2-Hydroxy-5-carboxymethylmuconate semialdehyde. 3,4-Dihydroxyphenylacetate + Oxygen <=> 2-Hydroxy-5-carboxymethylmuconate semialdehyde (R03303, EC 1.13.11.15). Catalysed by 3,4-dihydroxyphenylacetate 2,3-dioxygenase: hpaD (PSH97_16045).
2) 2-Hydroxy-5-carboxymethylmuconate semialdehyde <=> 5-Carboxymethyl-2-hydroxymuconate. 2-Hydroxy-5-carboxymethylmuconate semialdehyde + NAD+ + H2O <=> 5-Carboxymethyl-2-hydroxymuconate + NADH + H+ (R04418, EC 1.2.1.60). Catalysed by 5-carboxymethyl-2-hydroxymuconic-semialdehyde dehydrogenase: hpaE (PSH97_16040).
3) 5-Carboxymethyl-2-hydroxymuconate <=> 5-Carboxy-2-oxohept-3-enedioate (R04379, EC 5.3.3.10). Catalysed by 5-carboxymethyl-2-hydroxymuconate isomerase: PSH97_06645, PSH97_16050.
